One subsystem of . (ModelSEED/MicrobiomeNotebooks), a genome-scale metabolic model of Burkholderiales bacterium: 16 reactions and 16 genes.
The model file names no subsystems; reactions are grouped by the subsystem or pathway that their identifiers have in BiGG, VMH, KEGG or MetaCyc, so a group may be only a fragment of its pathway.

1. ATP:L-aspartate 4-phosphotransferase, EC 2.7.2.4
   ATP + L-Aspartate ⇌ ADP + 4-Phospho-L-aspartate  (cytosol)
   Genes: NBHDLB_08280

2. L-Aspartate-4-semialdehyde:NADP+ oxidoreductase (phosphorylating), EC 1.2.1.11
   NADPH + H+ + 4-Phospho-L-aspartate → NADP + Phosphate + L-Aspartate4-semialdehyde  (cytosol)
   Genes: NBHDLB_07530

3. L-Homoserine:NAD+ oxidoreductase, EC 1.1.1.3
   NAD + L-Homoserine ⇌ NADH + H+ + L-Aspartate4-semialdehyde  (cytosol)
   Genes: NBHDLB_02640

4. L-Homoserine:NADP+ oxidoreductase, EC 1.1.1.3
   NADP + L-Homoserine ⇌ NADPH + H+ + L-Aspartate4-semialdehyde  (cytosol)
   Genes: NBHDLB_02640

5. ATP:L-homoserine O-phosphotransferase, EC 2.7.1.39
   ATP + L-Homoserine → ADP + H+ + O-Phospho-L-homoserine  (cytosol)
   Genes: NBHDLB_05160

6. O-phospho-L-homoserine phosphate-lyase (adding water;L-threonine-forming), EC 4.2.3.1, 4.2.99.2
   H2O + O-Phospho-L-homoserine → Phosphate + L-Threonine  (cytosol)
   Genes: NBHDLB_02645

7. L-threonine ammonia-lyase (2-oxobutanoate-forming), EC 4.3.1.19
   L-Threonine → NH3 + 2-Oxobutyrate  (cytosol)
   Genes: NBHDLB_00365

8. L-threonine acetaldehyde-lyase (glycine-forming), EC 4.1.2.5
   L-Threonine ⇌ Glycine + Acetaldehyde  (cytosol)
   Genes: NBHDLB_05930

9. 5,10-Methylenetetrahydrofolate:glycine hydroxymethyltransferase, EC 2.1.2.1
   H2O + Glycine + 5-10-Methylenetetrahydrofolate ⇌ L-Serine + Tetrahydrofolate  (cytosol)
   Genes: NBHDLB_01295

10. L-serine ammonia-lyase, EC 4.2.1.13, 4.3.1.17, 4.3.1.19
   L-Serine → NH3 + Pyruvate  (cytosol)
   Genes: NBHDLB_00365 or (NBHDLB_04930 and NBHDLB_04930)

11. L-serine hydro-lyase [adding 1-C-(indol-3-yl)glycerol 3-phosphate; L-tryptophan and glyceraldehyde-3-phosphate-forming], EC 4.2.1.20
   L-Serine + Indoleglycerol phosphate → H2O + L-Tryptophan + Glyceraldehyde3-phosphate  (cytosol)
   Genes: NBHDLB_05035

12. L-Allothreonine acetaldehyde-lyase, EC 4.1.2.48, 4.1.2.49, 4.1.2.5
   L-Allothreonine ⇌ Glycine + Acetaldehyde  (cytosol)
   Genes: NBHDLB_05930

13. O-phospho-L-serine phosphohydrolase, EC 3.1.3.3
   H2O + phosphoserine → Phosphate + L-Serine  (cytosol)
   Genes: NBHDLB_05260 or NBHDLB_07730 or NBHDLB_09570

14. 3-Phospho-D-glycerate:NAD+ 2-oxidoreductase, EC 1.1.1.95
   NAD + 3-Phosphoglycerate ⇌ NADH + H+ + 3-Phosphonooxypyruvate  (cytosol)
   Genes: NBHDLB_10700

15. 3-Phosphoserine:2-oxoglutarate aminotransferase, EC 2.6.1.52
   2-Oxoglutarate + phosphoserine ⇌ L-Glutamate + 3-Phosphonooxypyruvate  (cytosol)
   Genes: NBHDLB_08955

16. choline dehydrogenase, EC 1.1.1.1
   NAD + Choline ⇌ NADH + H+ + Betaine aldehyde  (cytosol)
   Genes: NBHDLB_06075

Subsystem: Glycine, serine and threonine metabolism